A KEGG organism pathway
Organism: Mameliella alba (Prokaryotes > Bacteria > Alphaproteobacteria > Mameliella) (part 1 of 3)
Genes are placed on KEGG's reference pathway by orthology. The organism may not use every step.

## Reaction sequence 1
Step 1: Acetyl-CoA <=> Acetoacetyl-CoA. 2 Acetyl-CoA <=> CoA + Acetoacetyl-CoA (R00238, EC 2.3.1.16, 2.3.1.9). Catalysed by acetyl-CoA C-acetyltransferase: KU6B_01000, KU6B_12730, KU6B_38000, KU6B_42780, KU6B_42790, KU6B_45610, KU6B_49090; acetyl-CoA acyltransferase: KU6B_13470.
Step 2: Acetoacetyl-CoA <=> (R)-3-Hydroxybutanoyl-CoA. (R)-3-Hydroxybutanoyl-CoA + NADP+ <=> Acetoacetyl-CoA + NADPH + H+ (R01977, EC 1.1.1.36). Catalysed by acetoacetyl-CoA reductase: KU6B_45620, KU6B_55660.
Step 3: (R)-3-Hydroxybutanoyl-CoA <=> Crotonoyl-CoA. (R)-3-Hydroxybutanoyl-CoA <=> Crotonoyl-CoA + H2O (R03027, EC 4.2.1.55). Catalysed by 3-hydroxybutyryl-CoA dehydratase: KU6B_42900.
Step 4: Crotonoyl-CoA <=> (2S)-Ethylmalonyl-CoA. (2S)-Ethylmalonyl-CoA + NADP+ <=> Crotonoyl-CoA + CO2 + NADPH + H+ (R09291, EC 1.3.1.85). Catalysed by crotonyl-CoA carboxylase/reductase: ccr (KU6B_41650).
Step 5: (2S)-Ethylmalonyl-CoA <=> (2R)-Ethylmalonyl-CoA (R09979, EC 5.1.99.1). Catalysed by methylmalonyl-CoA/ethylmalonyl-CoA epimerase: KU6B_51770.
Step 6: (2R)-Ethylmalonyl-CoA <=> (2S)-Methylsuccinyl-CoA (R09292, EC 5.4.99.63). Catalysed by ethylmalonyl-CoA mutase: MeaA (KU6B_41670).
Step 7: (2S)-Methylsuccinyl-CoA <=> 2-Methylfumaryl-CoA. (2S)-Methylsuccinyl-CoA + Electron-transferring flavoprotein <=> 2-Methylfumaryl-CoA + Reduced electron-transferring flavoprotein (R09293, EC 1.3.8.12). Catalysed by (2S)-methylsuccinyl-CoA dehydrogenase: KU6B_08810.
Step 8: 2-Methylfumaryl-CoA <=> L-erythro-3-Methylmalyl-CoA. L-erythro-3-Methylmalyl-CoA <=> 2-Methylfumaryl-CoA + H2O (R05076, EC 4.2.1.148). Catalysed by 2-methylfumaryl-CoA hydratase: mch (KU6B_41810).
Step 9: L-erythro-3-Methylmalyl-CoA <=> Propanoyl-CoA + Glyoxylate. Propanoyl-CoA + Glyoxylate <=> L-erythro-3-Methylmalyl-CoA (R00934, EC 4.1.3.24). Catalysed by malyl-CoA/(S)-citramalyl-CoA lyase: mcl1 (KU6B_08980), KU6B_14460, KU6B_40050.
Step 10: Glyoxylate <=> L-Malyl-CoA. L-Malyl-CoA <=> Acetyl-CoA + Glyoxylate (R00473, EC 4.1.3.24). Catalysed by malyl-CoA/(S)-citramalyl-CoA lyase: mcl1, KU6B_14460, KU6B_40050.
Step 11: L-Malyl-CoA <=> (S)-Malate. L-Malyl-CoA + H2O <=> (S)-Malate + CoA (R10612, EC 3.1.2.30). Catalysed by (3S)-malyl-CoA thioesterase: mcl2 (KU6B_41840).
Step 12: From the product of step 9: Propanoyl-CoA <=> (S)-Methylmalonyl-CoA. ATP + Propanoyl-CoA + HCO3- <=> ADP + Orthophosphate + (S)-Methylmalonyl-CoA (R01859, EC 6.4.1.3). Catalysed by propionyl-CoA carboxylase alpha subunit: pccA (KU6B_18290); propionyl-CoA carboxylase beta subunit: pccB (KU6B_18210).
Step 13: (S)-Methylmalonyl-CoA <=> (R)-Methylmalonyl-CoA. (R)-Methylmalonyl-CoA <=> (S)-Methylmalonyl-CoA (R02765, EC 5.1.99.1). Catalysed by methylmalonyl-CoA/ethylmalonyl-CoA epimerase: KU6B_51770.
Step 14: (R)-Methylmalonyl-CoA <=> Succinyl-CoA (R00833, EC 5.4.99.2). Catalysed by methylmalonyl-CoA mutase: KU6B_18340; methylmalonyl-CoA mutase, C-terminal domain: KU6B_18350.

## Reaction sequence 2
Step 1: L-Aspartate <=> 4-Phospho-L-aspartate. ATP + L-Aspartate <=> ADP + 4-Phospho-L-aspartate (R00480, EC 2.7.2.4). Catalysed by aspartate kinase: KU6B_22360, KU6B_38580, KU6B_38590.
Step 2: 4-Phospho-L-aspartate <=> L-Aspartate 4-semialdehyde. L-Aspartate 4-semialdehyde + Orthophosphate + NADP+ <=> 4-Phospho-L-aspartate + NADPH + H+ (R02291, EC 1.2.1.11). Catalysed by aspartate-semialdehyde dehydrogenase: asd (KU6B_51480).
Step 3: L-Aspartate 4-semialdehyde <=> L-2,4-Diaminobutanoate. L-Glutamate + L-Aspartate 4-semialdehyde <=> 2-Oxoglutarate + L-2,4-Diaminobutanoate (R06977, EC 2.6.1.76). Catalysed by diaminobutyrate-2-oxoglutarate transaminase: ectB (KU6B_22340); L-2,4-diaminobutyrate transaminase: KU6B_39180.
Step 4: L-2,4-Diaminobutanoate <=> N(gamma)-Acetyldiaminobutyrate. L-2,4-Diaminobutanoate + Acetyl-CoA <=> N(gamma)-Acetyldiaminobutyrate + CoA (R06978, EC 2.3.1.178). Catalysed by L-2,4-diaminobutyric acid acetyltransferase: ectA (KU6B_22330).
Step 5: N(gamma)-Acetyldiaminobutyrate <=> Ectoine. N(gamma)-Acetyldiaminobutyrate <=> H2O + Ectoine (R06979, EC 4.2.1.108). Catalysed by L-ectoine synthase: ectC (KU6B_22350).

## Reaction sequence 3
Step 1: D-Fructose 6-phosphate + D-Glyceraldehyde 3-phosphate <=> D-Erythrose 4-phosphate + D-Xylulose 5-phosphate (R01067, EC 2.2.1.1). Catalysed by transketolase: cbbT (KU6B_05370), KU6B_17330, KU6B_17340, tktA (KU6B_28800).
Step 2: D-Erythrose 4-phosphate + D-Fructose 6-phosphate <=> Sedoheptulose 7-phosphate + D-Glyceraldehyde 3-phosphate. Sedoheptulose 7-phosphate + D-Glyceraldehyde 3-phosphate <=> D-Erythrose 4-phosphate + D-Fructose 6-phosphate (R08575, EC 2.2.1.2). Catalysed by transaldolase: tal_1 (KU6B_05400), tal_2 (KU6B_43600).
Step 3: Sedoheptulose 7-phosphate + D-Glyceraldehyde 3-phosphate <=> D-Ribose 5-phosphate + D-Xylulose 5-phosphate (R01641, EC 2.2.1.1). Catalysed by transketolase: cbbT, KU6B_17330, KU6B_17340, tktA.
Step 4: D-Xylulose 5-phosphate <=> D-Ribulose 5-phosphate. D-Ribulose 5-phosphate <=> D-Xylulose 5-phosphate (R01529, EC 5.1.3.1). Catalysed by ribulose-phosphate 3-epimerase: cbbE (KU6B_41530).
Step 5: D-Ribulose 5-phosphate <=> D-Ribose 5-phosphate. D-Ribose 5-phosphate <=> D-Ribulose 5-phosphate (R01056, EC 5.3.1.6). Catalysed by ribose 5-phosphate isomerase A: rpiA (KU6B_35910); ribose 5-phosphate isomerase B: KU6B_52570.

## Reaction sequence 4
Step 1: beta-D-Glucose 6-phosphate <=> D-Glucono-1,5-lactone 6-phosphate. beta-D-Glucose 6-phosphate + NADP+ <=> D-Glucono-1,5-lactone 6-phosphate + NADPH + H+ (R02736, EC 1.1.1.363, 1.1.1.49). Catalysed by glucose-6-phosphate 1-dehydrogenase: zwf (KU6B_31520).
Step 2: D-Glucono-1,5-lactone 6-phosphate <=> 6-Phospho-D-gluconate. D-Glucono-1,5-lactone 6-phosphate + H2O <=> 6-Phospho-D-gluconate (R02035, EC 3.1.1.31). Catalysed by 6-phosphogluconolactonase: pgl (KU6B_31510).
Step 3: 6-Phospho-D-gluconate <=> 2-Dehydro-3-deoxy-6-phospho-D-gluconate. 6-Phospho-D-gluconate <=> 2-Dehydro-3-deoxy-6-phospho-D-gluconate + H2O (R02036, EC 4.2.1.12). Catalysed by phosphogluconate dehydratase: KU6B_26530.
Step 4: 2-Dehydro-3-deoxy-6-phospho-D-gluconate <=> D-Glyceraldehyde 3-phosphate + Pyruvate (R05605, EC 4.1.2.14). Catalysed by 2-dehydro-3-deoxyphosphogluconate aldolase / (4S)-4-hydroxy-2-oxoglutarate aldolase: eda_2 (KU6B_26520).

## Reaction sequence 5
Step 1: Nitrate <=> Nitrite. Nitrite + Acceptor + H2O <=> Nitrate + Reduced acceptor (R00798, EC 1.7.99.-). Catalysed by nitrate reductase / nitrite oxidoreductase, alpha subunit: KU6B_34520, KU6B_34530; nitrate reductase / nitrite oxidoreductase, beta subunit: narH (KU6B_34510); assimilatory nitrate reductase catalytic subunit: narB (KU6B_04720); nitrate reductase gamma subunit: KU6B_34490.
Step 2: Nitrite <=> Ammonia. Ammonia + 3 NAD+ + 2 H2O <=> Nitrite + 3 NADH + 3 H+ (R00787, EC 1.7.1.4). Catalysed by nitrite reductase [NAD(P)H] small subunit: KU6B_04710; nitrite reductase [NAD(P)H] large subunit: KU6B_04700. Alternatively: Ammonia + 3 NADP+ + 2 H2O <=> Nitrite + 3 NADPH + 3 H+ (R00789, EC 1.7.1.4). Catalysed by nitrite reductase [NAD(P)H] small subunit: KU6B_04710; nitrite reductase [NAD(P)H] large subunit: KU6B_04700.

## Reaction sequence 6
Step 1: Acetyl-CoA <=> Acetyl phosphate. Acetyl-CoA + Orthophosphate <=> CoA + Acetyl phosphate (R00230, EC 2.3.1.8). Catalysed by phosphate acetyltransferase: pta (KU6B_52930).
Step 2: Acetyl phosphate <=> Acetate. ATP + Acetate <=> ADP + Acetyl phosphate (R00315, EC 2.7.2.1). Catalysed by acetate kinase: ackA_1 (KU6B_19340), ackA_2 (KU6B_52940).

## Reaction sequence 7
Step 1: Phosphoenolpyruvate + CO2 <=> Oxaloacetate. Orthophosphate + Oxaloacetate <=> H2O + Phosphoenolpyruvate + CO2 (R00345, EC 4.1.1.31). Catalysed by phosphoenolpyruvate carboxylase: KU6B_39980.
Step 2: Oxaloacetate <=> (S)-Malate. (S)-Malate + NAD+ <=> Oxaloacetate + NADH + H+ (R00342, EC 1.1.1.37). Catalysed by malate dehydrogenase: mdh (KU6B_41870).

## Reaction sequence 8
Step 1: (S)-Malate <=> Pyruvate + CO2. (S)-Malate + NADP+ <=> Pyruvate + CO2 + NADPH + H+ (R00216, EC 1.1.1.40). Catalysed by malate dehydrogenase (oxaloacetate-decarboxylating)(NADP+): KU6B_44600, KU6B_54660.
Step 2: Pyruvate <=> Phosphoenolpyruvate. ATP + Pyruvate + Orthophosphate <=> AMP + Phosphoenolpyruvate + Diphosphate (R00206, EC 2.7.9.1). Catalysed by pyruvate, orthophosphate dikinase: ppdK (KU6B_18560).

## Reaction sequence 9 (genes listed for only part of it)
Step 1: Acetyl-CoA <=> Malonyl-CoA. ATP + Acetyl-CoA + HCO3- <=> ADP + Orthophosphate + Malonyl-CoA (R00742, EC 6.4.1.2). Catalysed by acetyl-CoA carboxylase, biotin carboxylase subunit: KU6B_10950; acetyl-CoA carboxylase carboxyl transferase subunit alpha: accA (KU6B_08920); acetyl-CoA carboxylase carboxyl transferase subunit beta: accD (KU6B_02070).
Step 2: Malonyl-CoA <=> 3-Oxopropanoate. Reaction R00740. No gene is listed for this step.
Step 3: 3-Oxopropanoate <=> 3-Hydroxypropanoate. Reaction R09289. No gene is listed for this step.
Step 4: 3-Hydroxypropanoate <=> 3-Hydroxypropionyl-CoA. Reaction R09286. No gene is listed for this step.
Step 5: 3-Hydroxypropionyl-CoA <=> Propenoyl-CoA. 3-Hydroxypropionyl-CoA <=> Propenoyl-CoA + H2O (R03045, EC 4.2.1.17). Catalysed by 3-hydroxyacyl-CoA dehydrogenase / enoyl-CoA hydratase / 3-hydroxybutyryl-CoA epimerase: KU6B_12670.
Step 6: Propenoyl-CoA <=> Propanoyl-CoA. Propanoyl-CoA + NADP+ <=> Propenoyl-CoA + NADPH + H+ (R00919, EC 1.3.1.-). Catalysed by acrylyl-CoA reductase (NADPH): KU6B_31740.
Step 7: Propanoyl-CoA <=> (S)-Methylmalonyl-CoA. Reaction R01859 (pccA, pccB), as in step 12 of reaction sequence 1.
Step 8: (S)-Methylmalonyl-CoA <=> (R)-Methylmalonyl-CoA. Reaction R02765 (KU6B_51770), as in step 13 of reaction sequence 1.
Step 9: (R)-Methylmalonyl-CoA <=> Succinyl-CoA. Reaction R00833 (KU6B_18340, KU6B_18350), as in step 14 of reaction sequence 1.
Step 10: Succinyl-CoA <=> Succinate. Reaction R00406. No gene is listed for this step.
Step 11: Succinate <=> Fumarate. Quinone + Succinate <=> Hydroquinone + Fumarate (R02164, EC 1.3.5.1). Catalysed by succinate dehydrogenase flavoprotein subunit: sdhA (KU6B_41770); succinate dehydrogenase iron-sulfur subunit: sdhB (KU6B_41740); succinate dehydrogenase cytochrome b subunit: KU6B_41790; succinate dehydrogenase membrane anchor subunit: KU6B_41780.
Step 12: Fumarate <=> (S)-Malate. (S)-Malate <=> Fumarate + H2O (R01082, EC 4.2.1.2). Catalysed by fumarate hydratase subunit alpha: fumA (KU6B_56090); fumarate hydratase subunit beta: fumB (KU6B_56080); fumarate hydratase, class II: KU6B_26610.
Step 13: (S)-Malate <=> L-Malyl-CoA. Reaction R00406. No gene is listed for this step.
Step 14: L-Malyl-CoA <=> Acetyl-CoA + Glyoxylate. Reaction R00473 (mcl1, KU6B_14460, KU6B_40050), as in step 10 of reaction sequence 1.
Step 15: From the product of step 6: Propanoyl-CoA <=> L-erythro-3-Methylmalyl-CoA. Reaction R00934 (mcl1, KU6B_14460, KU6B_40050), as in step 9 of reaction sequence 1.
Step 16: L-erythro-3-Methylmalyl-CoA <=> 2-Methylfumaryl-CoA. Reaction R05076 (mch), as in step 8 of reaction sequence 1.
Step 17: 2-Methylfumaryl-CoA <=> 3-Methylfumaryl-CoA (R09283, EC 5.4.1.3). Catalysed by 2-methylfumaryl-CoA isomerase: mct (KU6B_14500).
Step 18: 3-Methylfumaryl-CoA <=> (3S)-Citramalyl-CoA. 3-Methylfumaryl-CoA + H2O <=> (3S)-Citramalyl-CoA (R09282, EC 4.2.1.153). Catalysed by 3-methylfumaryl-CoA hydratase: KU6B_14490, meh (KU6B_52380).
Step 19: (3S)-Citramalyl-CoA <=> Acetyl-CoA + Pyruvate (R00237, EC 4.1.3.25). Catalysed by malyl-CoA/(S)-citramalyl-CoA lyase: mcl1, KU6B_14460, KU6B_40050.

## Reaction sequence 10 (genes listed for only part of it)
Step 1: CO2 + D-Ribulose 1,5-bisphosphate <=> 3-Phospho-D-glycerate. Reaction R00024. No gene is listed for this step.
Step 2: 3-Phospho-D-glycerate <=> 3-Phospho-D-glyceroyl phosphate. ATP + 3-Phospho-D-glycerate <=> ADP + 3-Phospho-D-glyceroyl phosphate (R01512, EC 2.7.2.3). Catalysed by phosphoglycerate kinase: KU6B_23140.
Step 3: 3-Phospho-D-glyceroyl phosphate <=> D-Glyceraldehyde 3-phosphate. D-Glyceraldehyde 3-phosphate + Orthophosphate + NAD+ <=> 3-Phospho-D-glyceroyl phosphate + NADH + H+ (R01061, EC 1.2.1.12). Catalysed by glyceraldehyde 3-phosphate dehydrogenase (phosphorylating): gapB_1 (KU6B_28040), gapB_2 (KU6B_29730).
Step 4: D-Glyceraldehyde 3-phosphate <=> Glycerone phosphate (R01015, EC 5.3.1.1). Catalysed by triosephosphate isomerase (TIM): cbbJ (KU6B_24410).
Step 5: D-Glyceraldehyde 3-phosphate + Glycerone phosphate <=> D-Fructose 1,6-bisphosphate. D-Fructose 1,6-bisphosphate <=> Glycerone phosphate + D-Glyceraldehyde 3-phosphate (R01068, EC 4.1.2.13). Catalysed by fructose-bisphosphate aldolase, class I: KU6B_30690; fructose-bisphosphate aldolase, class II: KU6B_05390.
Step 6: D-Fructose 1,6-bisphosphate <=> D-Fructose 6-phosphate. D-Fructose 1,6-bisphosphate + H2O <=> D-Fructose 6-phosphate + Orthophosphate (R00762, EC 3.1.3.11). Catalysed by fructose-1,6-bisphosphatase I: cbbF (KU6B_05380); fructose-1,6-bisphosphatase II / sedoheptulose-1,7-bisphosphatase: KU6B_15390.
Step 7: D-Fructose 6-phosphate + D-Glyceraldehyde 3-phosphate <=> D-Erythrose 4-phosphate + D-Xylulose 5-phosphate. Reaction R01067 (cbbT, KU6B_17330, KU6B_17340, tktA), as in step 1 of reaction sequence 3.
Step 8: D-Erythrose 4-phosphate + Glycerone phosphate <=> Sedoheptulose 1,7-bisphosphate. Sedoheptulose 1,7-bisphosphate <=> Glycerone phosphate + D-Erythrose 4-phosphate (R01829, EC 4.1.2.13). Catalysed by fructose-bisphosphate aldolase, class I: KU6B_30690; fructose-bisphosphate aldolase, class II: KU6B_05390.
Step 9: From the product of step 7: D-Erythrose 4-phosphate + D-Fructose 6-phosphate <=> Sedoheptulose 7-phosphate + D-Glyceraldehyde 3-phosphate. Reaction R08575 (tal_1, tal_2), as in step 2 of reaction sequence 3.
Step 10: From the product of step 8: Sedoheptulose 1,7-bisphosphate <=> Sedoheptulose 7-phosphate. Sedoheptulose 1,7-bisphosphate + H2O <=> Sedoheptulose 7-phosphate + Orthophosphate (R01845, EC 3.1.3.11, 3.1.3.37). Catalysed by fructose-1,6-bisphosphatase II / sedoheptulose-1,7-bisphosphatase: KU6B_15390.
Step 11: Sedoheptulose 7-phosphate + D-Glyceraldehyde 3-phosphate <=> D-Ribose 5-phosphate + D-Xylulose 5-phosphate. Reaction R01641 (cbbT, KU6B_17330, KU6B_17340, tktA), as in step 3 of reaction sequence 3.
Step 12: D-Ribose 5-phosphate <=> D-Ribulose 5-phosphate. Reaction R01056 (rpiA, KU6B_52570), as in step 5 of reaction sequence 3.
Step 13: From the product of step 11: D-Xylulose 5-phosphate <=> D-Ribulose 5-phosphate. Reaction R01529 (cbbE), as in step 4 of reaction sequence 3.
Step 14: D-Ribulose 5-phosphate <=> D-Ribulose 1,5-bisphosphate. Reaction R01523. No gene is listed for this step.

## Reaction sequence 11 (genes listed for only part of it)
Step 1: Oxaloacetate + Acetyl-CoA <=> Citrate. Citrate + CoA <=> Acetyl-CoA + H2O + Oxaloacetate (R00351, EC 2.3.3.1). Catalysed by citrate synthase: gltA (KU6B_31390).
Step 2: Citrate <=> cis-Aconitate. Citrate <=> cis-Aconitate + H2O (R01325, EC 4.2.1.3). Catalysed by aconitate hydratase: KU6B_20160.
Step 3: cis-Aconitate <=> Isocitrate. Isocitrate <=> cis-Aconitate + H2O (R01900, EC 4.2.1.3). Catalysed by aconitate hydratase: KU6B_20160.
Step 4: Isocitrate <=> Oxalosuccinate. Isocitrate + NADP+ <=> Oxalosuccinate + NADPH + H+ (R01899, EC 1.1.1.42). Catalysed by isocitrate dehydrogenase: icd_1 (KU6B_00110), icd_2 (KU6B_27750).
Step 5: Oxalosuccinate <=> 2-Oxoglutarate. Oxalosuccinate <=> 2-Oxoglutarate + CO2 (R00268, EC 1.1.1.42). Catalysed by isocitrate dehydrogenase: icd_1, icd_2.
Step 6: 2-Oxoglutarate <=> L-Glutamate. L-Glutamate + NADP+ + H2O <=> 2-Oxoglutarate + Ammonia + NADPH + H+ (R00248, EC 1.4.1.13, 1.4.1.3). Catalysed by glutamate dehydrogenase (NAD(P)+): KU6B_10450; glutamate synthase (NADPH) large chain: gltB (KU6B_07480); glutamate synthase (NADPH) small chain: gltD (KU6B_07510).
Step 7: L-Glutamate <=> L-threo-3-Methylaspartate. Reaction R00262. No gene is listed for this step.
Step 8: L-threo-3-Methylaspartate <=> Mesaconate. Reaction R03696. No gene is listed for this step.
Step 9: Mesaconate <=> 2-Methylfumaryl-CoA. Reaction R10904. No gene is listed for this step.
Step 10: 2-Methylfumaryl-CoA <=> L-erythro-3-Methylmalyl-CoA. Reaction R05076 (mch), as in step 8 of reaction sequence 1.
Step 11: L-erythro-3-Methylmalyl-CoA <=> Glyoxylate. Reaction R00934 (mcl1, KU6B_14460, KU6B_40050), as in step 9 of reaction sequence 1.
Step 12: Glyoxylate + Acetyl-CoA <=> L-Malyl-CoA. Reaction R00473 (mcl1, KU6B_14460, KU6B_40050), as in step 10 of reaction sequence 1.
Step 13: L-Malyl-CoA <=> (S)-Malate. Reaction R10612 (mcl2), as in step 11 of reaction sequence 1.
Step 14: (S)-Malate <=> Oxaloacetate. Reaction R00342 (mdh), as in step 2 of reaction sequence 7.

## Reaction sequence 12 (genes listed for only part of it)
Step 1: Acetyl-CoA <=> Pyruvate. Reaction R01196 or R10866. No gene is listed for this step.
Step 2: Pyruvate <=> Phosphoenolpyruvate. ATP + Pyruvate + H2O <=> AMP + Phosphoenolpyruvate + Orthophosphate (R00199, EC 2.7.9.2). Catalysed by pyruvate, water dikinase: ppsA (KU6B_04070). Alternatively: Reaction R00206 (ppdK), as in step 2 of reaction sequence 8.
Step 3: Phosphoenolpyruvate <=> Oxaloacetate. Reaction R00345 (KU6B_39980), as in step 1 of reaction sequence 7.
Alternative to steps 2-3: Pyruvate <=> Oxaloacetate. ATP + Pyruvate + HCO3- <=> ADP + Orthophosphate + Oxaloacetate (R00344, EC 6.4.1.1). Catalysed by pyruvate carboxylase: pyc (KU6B_17980).
Step 4: Oxaloacetate <=> (S)-Malate. Reaction R00342 (mdh), as in step 2 of reaction sequence 7.
Step 5: (S)-Malate <=> Fumarate. Reaction R01082 (fumA, fumB, KU6B_26610), as in step 12 of reaction sequence 9.
Step 6: Fumarate <=> Succinate. Reaction R02164 (sdhA, sdhB, KU6B_41790, KU6B_41780), as in step 11 of reaction sequence 9.
Step 7: Succinate <=> Succinyl-CoA. ATP + Succinate + CoA <=> ADP + Orthophosphate + Succinyl-CoA (R00405, EC 6.2.1.5). Catalysed by succinyl-CoA synthetase alpha subunit: sucD (KU6B_41920); succinyl-CoA synthetase beta subunit: sucC_3 (KU6B_41880).
Step 8: Succinyl-CoA <=> 2-Oxoglutarate. Reaction R01197. No gene is listed for this step.
Step 9: 2-Oxoglutarate <=> Isocitrate. Isocitrate + NADP+ <=> 2-Oxoglutarate + CO2 + NADPH + H+ (R00267, EC 1.1.1.42). Catalysed by isocitrate dehydrogenase: icd_1, icd_2.
Step 10: Isocitrate <=> cis-Aconitate. Reaction R01900 (KU6B_20160), as in step 3 of reaction sequence 11.
Step 11: cis-Aconitate <=> Citrate. Reaction R01325 (KU6B_20160), as in step 2 of reaction sequence 11.
Step 12: Citrate <=> (3S)-Citryl-CoA. Reaction R01322. No gene is listed for this step.
Step 13: (3S)-Citryl-CoA <=> Oxaloacetate + Acetyl-CoA. Reaction R00354. No gene is listed for this step.

## Reaction sequence 13 (genes listed for only part of it)
Step 1: beta-D-Glucose 6-phosphate <=> D-Glucono-1,5-lactone 6-phosphate. Reaction R02736 (zwf), as in step 1 of reaction sequence 4. Alternatively: beta-D-Glucose 6-phosphate + NAD+ <=> D-Glucono-1,5-lactone 6-phosphate + NADH + H+ (R10907, EC 1.1.1.363). Catalysed by glucose-6-phosphate 1-dehydrogenase: zwf.
Step 2: D-Glucono-1,5-lactone 6-phosphate <=> 6-Phospho-D-gluconate. Reaction R02035 (pgl), as in step 2 of reaction sequence 4.
Step 3: 6-Phospho-D-gluconate <=> D-Ribulose 5-phosphate. Reaction R01528 or R10221. No gene is listed for this step.
Step 4: D-Ribulose 5-phosphate <=> D-Xylulose 5-phosphate. Reaction R01529 (cbbE), as in step 4 of reaction sequence 3.
Step 5: From the product of step 3: D-Ribulose 5-phosphate <=> D-Ribose 5-phosphate. Reaction R01056 (rpiA, KU6B_52570), as in step 5 of reaction sequence 3.
Step 6: D-Ribose 5-phosphate + D-Xylulose 5-phosphate <=> Sedoheptulose 7-phosphate + D-Glyceraldehyde 3-phosphate. Reaction R01641 (cbbT, KU6B_17330, KU6B_17340, tktA), as in step 3 of reaction sequence 3.
Step 7: Sedoheptulose 7-phosphate + D-Glyceraldehyde 3-phosphate <=> D-Erythrose 4-phosphate + D-Fructose 6-phosphate. Reaction R08575 (tal_1, tal_2), as in step 2 of reaction sequence 3.
Step 8: D-Erythrose 4-phosphate + D-Xylulose 5-phosphate <=> D-Fructose 6-phosphate + D-Glyceraldehyde 3-phosphate. Reaction R01067 (cbbT, KU6B_17330, KU6B_17340, tktA), as in step 1 of reaction sequence 3.
Step 9: D-Fructose 6-phosphate <=> alpha-D-Glucose 6-phosphate. alpha-D-Glucose 6-phosphate <=> D-Fructose 6-phosphate (R13199, EC 5.3.1.9). Catalysed by glucose-6-phosphate isomerase: pgi (KU6B_31500).
Step 10: alpha-D-Glucose 6-phosphate <=> beta-D-Glucose 6-phosphate (R02739, EC 5.3.1.9). Catalysed by glucose-6-phosphate isomerase: pgi.

## Reaction sequence 14
Step 1: Glycine <=> L-Serine. 5,10-Methylenetetrahydrofolate + Glycine + H2O <=> Tetrahydrofolate + L-Serine (R00945, EC 2.1.2.1). Catalysed by glycine hydroxymethyltransferase: glyA_1 (KU6B_39970), glyA_2 (KU6B_44650).
Step 2: L-Serine <=> Hydroxypyruvate. L-Serine + Glyoxylate <=> Hydroxypyruvate + Glycine (R00588, EC 2.6.1.45). Catalysed by alanine-glyoxylate transaminase / serine-glyoxylate transaminase / serine-pyruvate transaminase: KU6B_14450, KU6B_15230, KU6B_33610.
Step 3: Hydroxypyruvate <=> D-Glycerate. D-Glycerate + NAD+ <=> Hydroxypyruvate + NADH + H+ (R01388, EC 1.1.1.26, 1.1.1.81). Catalysed by glyoxylate reductase: KU6B_53280; glyoxylate/hydroxypyruvate reductase: KU6B_41520.
Step 4: D-Glycerate <=> 2-Phospho-D-glycerate. D-Glycerate + ATP <=> 2-Phospho-D-glycerate + ADP (R08572, EC 2.7.1.165). Catalysed by glycerate 2-kinase: ttuD2 (KU6B_26100), KU6B_40070.
Step 5: 2-Phospho-D-glycerate <=> Phosphoenolpyruvate. 2-Phospho-D-glycerate <=> Phosphoenolpyruvate + H2O (R00658, EC 4.2.1.11). Catalysed by enolase 1/2/3: eno (KU6B_30050).
Step 6: Phosphoenolpyruvate <=> Oxaloacetate. Reaction R00345 (KU6B_39980), as in step 1 of reaction sequence 7.
Step 7: Oxaloacetate <=> (S)-Malate. Reaction R00342 (mdh), as in step 2 of reaction sequence 7.
Step 8: (S)-Malate <=> L-Malyl-CoA. ATP + (S)-Malate + CoA <=> ADP + Orthophosphate + L-Malyl-CoA (R01256, EC 6.2.1.9). Catalysed by malate-CoA ligase subunit alpha: KU6B_14480, KU6B_40000; malate-CoA ligase subunit beta: sucC_1 (KU6B_14470), sucC_2 (KU6B_40010).
Step 9: L-Malyl-CoA <=> Glyoxylate. Reaction R00473 (mcl1, KU6B_14460, KU6B_40050), as in step 10 of reaction sequence 1.
Step 10: Glyoxylate <=> Glycine. Reaction R00588 (KU6B_14450, KU6B_15230, KU6B_33610), as in step 2 of reaction sequence 14.

## Reaction sequence 15 (genes listed for only part of it)
Step 1: Acetyl-CoA <=> Pyruvate. Reaction R01196. No gene is listed for this step.
Step 2: Pyruvate <=> Phosphoenolpyruvate. Reaction R00199 (ppsA), as in step 2 of reaction sequence 12.
Step 3: Phosphoenolpyruvate <=> Oxaloacetate. Reaction R00345 (KU6B_39980), as in step 1 of reaction sequence 7.
Step 4: Oxaloacetate <=> (S)-Malate. Reaction R00342 (mdh), as in step 2 of reaction sequence 7.
Step 5: (S)-Malate <=> Fumarate. Reaction R01082 (fumA, fumB, KU6B_26610), as in step 12 of reaction sequence 9.
Step 6: Fumarate <=> Succinate. Reaction R02164 (sdhA, sdhB, KU6B_41790, KU6B_41780), as in step 11 of reaction sequence 9.
Step 7: Succinate <=> Succinyl-CoA. Reaction R00405 (sucD, sucC_3), as in step 7 of reaction sequence 12.
Step 8: Succinyl-CoA <=> Succinate semialdehyde. Reaction R09280. No gene is listed for this step.
Step 9: Succinate semialdehyde <=> 4-Hydroxybutanoic acid. Reaction R09281. No gene is listed for this step.
Step 10: 4-Hydroxybutanoic acid <=> 4-Hydroxybutyryl-CoA. Reaction R09279. No gene is listed for this step.
Step 11: 4-Hydroxybutyryl-CoA <=> Crotonoyl-CoA. Reaction R10782. No gene is listed for this step.
Step 12: Crotonoyl-CoA <=> (S)-3-Hydroxybutanoyl-CoA. (S)-3-Hydroxybutanoyl-CoA <=> Crotonoyl-CoA + H2O (R03026, EC 4.2.1.17). Catalysed by 3-hydroxyacyl-CoA dehydrogenase / enoyl-CoA hydratase / 3-hydroxybutyryl-CoA epimerase: KU6B_12670.
Step 13: (S)-3-Hydroxybutanoyl-CoA <=> Acetoacetyl-CoA. (S)-3-Hydroxybutanoyl-CoA + NAD+ <=> Acetoacetyl-CoA + NADH + H+ (R01975, EC 1.1.1.35). Catalysed by 3-hydroxyacyl-CoA dehydrogenase / enoyl-CoA hydratase / 3-hydroxybutyryl-CoA epimerase: KU6B_12670; 3-hydroxyacyl-CoA dehydrogenase: KU6B_04100, KU6B_13460, KU6B_60010.
Step 14: Acetoacetyl-CoA <=> Acetyl-CoA. Reaction R00238 (KU6B_01000, KU6B_12730, KU6B_38000, KU6B_42780, KU6B_42790, KU6B_45610, KU6B_49090, KU6B_13470), as in step 1 of reaction sequence 1.

## Reaction sequence 16
Step 1: Phenylacetic acid <=> Phenylacetyl-CoA. ATP + Phenylacetic acid + CoA <=> AMP + Diphosphate + Phenylacetyl-CoA (R02539, EC 6.2.1.30). Catalysed by phenylacetate-CoA ligase: paaF (KU6B_51370).
Step 2: Phenylacetyl-CoA <=> 2-(1,2-Epoxy-1,2-dihydrophenyl)acetyl-CoA. Phenylacetyl-CoA + Oxygen + NADPH + H+ <=> 2-(1,2-Epoxy-1,2-dihydrophenyl)acetyl-CoA + H2O + NADP+ (R09838, EC 1.14.13.149). Catalysed by ring-1,2-phenylacetyl-CoA epoxidase subunit PaaA: paaA (KU6B_14540), KU6B_14590; ring-1,2-phenylacetyl-CoA epoxidase subunit PaaB: paaB (KU6B_14550); ring-1,2-phenylacetyl-CoA epoxidase subunit PaaC: KU6B_14560; ring-1,2-phenylacetyl-CoA epoxidase subunit PaaD: paaD_1 (KU6B_14570); ring-1,2-phenylacetyl-CoA epoxidase subunit PaaE: paaK (KU6B_14580).
Step 3: 2-(1,2-Epoxy-1,2-dihydrophenyl)acetyl-CoA <=> 2-Oxepin-2(3H)-ylideneacetyl-CoA (R09837, EC 5.3.3.18). Catalysed by 2-(1,2-epoxy-1,2-dihydrophenyl)acetyl-CoA isomerase: paaG_1 (KU6B_31400), paaG_2 (KU6B_38130), KU6B_58090.
Step 4: 2-Oxepin-2(3H)-ylideneacetyl-CoA <=> 3-Oxo-5,6-dehydrosuberyl-CoA semialdehyde. 2-Oxepin-2(3H)-ylideneacetyl-CoA + H2O <=> 3-Oxo-5,6-dehydrosuberyl-CoA semialdehyde (R09836, EC 3.3.2.12). Catalysed by oxepin-CoA hydrolase / 3-oxo-5,6-dehydrosuberyl-CoA semialdehyde dehydrogenase: KU6B_14600.
Step 5: 3-Oxo-5,6-dehydrosuberyl-CoA semialdehyde <=> 3-Oxo-5,6-dehydrosuberyl-CoA. 3-Oxo-5,6-dehydrosuberyl-CoA semialdehyde + NADP+ + H2O <=> 3-Oxo-5,6-dehydrosuberyl-CoA + NADPH + H+ (R09820, EC 1.2.1.91). Catalysed by oxepin-CoA hydrolase / 3-oxo-5,6-dehydrosuberyl-CoA semialdehyde dehydrogenase: KU6B_14600.
Step 6: 3-Oxo-5,6-dehydrosuberyl-CoA <=> 5-Carboxy-2-pentenoyl-CoA. 3-Oxo-5,6-dehydrosuberyl-CoA + CoA <=> 5-Carboxy-2-pentenoyl-CoA + Acetyl-CoA (R09839, EC 2.3.1.223). Catalysed by 2-(1,2-epoxy-1,2-dihydrophenyl)acetyl-CoA isomerase: paaG_1, paaG_2, KU6B_58090.
Step 7: 5-Carboxy-2-pentenoyl-CoA <=> (3S)-3-Hydroxyadipyl-CoA. 5-Carboxy-2-pentenoyl-CoA + H2O <=> (3S)-3-Hydroxyadipyl-CoA (R06942, EC 4.2.1.17). Catalysed by 3-hydroxyacyl-CoA dehydrogenase / enoyl-CoA hydratase / 3-hydroxybutyryl-CoA epimerase: KU6B_12670.
Step 8: (3S)-3-Hydroxyadipyl-CoA <=> 3-Oxoadipyl-CoA. (3S)-3-Hydroxyadipyl-CoA + NAD+ <=> 3-Oxoadipyl-CoA + NADH + H+ (R06941, EC 1.1.1.157, 1.1.1.35). Catalysed by 3-hydroxybutyryl-CoA dehydrogenase: hbdA (KU6B_03060), KU6B_19060, KU6B_19070, KU6B_19080, KU6B_19090; 3-hydroxyacyl-CoA dehydrogenase / enoyl-CoA hydratase / 3-hydroxybutyryl-CoA epimerase: KU6B_12670.
Step 9: 3-Oxoadipyl-CoA <=> Succinyl-CoA. Succinyl-CoA + Acetyl-CoA <=> CoA + 3-Oxoadipyl-CoA (R00829, EC 2.3.1.16, 2.3.1.174). Catalysed by acetyl-CoA acyltransferase: KU6B_13470; 3-oxoadipyl-CoA thiolase: KU6B_14530, pcaF (KU6B_59910).

## Reaction sequence 17 (genes listed for only part of it)
Step 1: Nicotinate <=> 6-Hydroxynicotinate. Reaction R09473. No gene is listed for this step.
Step 2: 6-Hydroxynicotinate <=> 2,5-Dihydroxypyridine. 6-Hydroxynicotinate + NADH + Oxygen + H+ <=> 2,5-Dihydroxypyridine + NAD+ + CO2 + H2O (R08764, EC 1.14.13.114). Catalysed by 6-hydroxynicotinate 3-monooxygenase: KU6B_06580.
Step 3: 2,5-Dihydroxypyridine <=> N-Formylmaleamic acid. 2,5-Dihydroxypyridine + Oxygen <=> N-Formylmaleamic acid (R09125, EC 1.13.11.9). Catalysed by 2,5-dihydroxypyridine 5,6-dioxygenase: KU6B_06560.
Step 4: N-Formylmaleamic acid <=> Maleamate. N-Formylmaleamic acid + H2O <=> Maleamate + Formate (R09126, EC 3.5.1.106). Catalysed by N-formylmaleamate deformylase: KU6B_06550.
Step 5: Maleamate <=> Maleic acid. Maleic acid + Ammonia <=> Maleamate + H2O (R03540, EC 3.5.1.107). Catalysed by maleamate amidohydrolase: KU6B_06570.
Step 6: Maleic acid <=> Fumarate (R01087, EC 5.2.1.1). Catalysed by maleate isomerase: maiA (KU6B_06540), KU6B_19210, KU6B_33930.

## Reaction sequence 18
Step 1: Nitrate <=> Nitrite. Reaction R00798 (KU6B_34520, KU6B_34530, narH, narB, KU6B_34490), as in step 1 of reaction sequence 5.

Name of this pathway: Microbial metabolism in diverse environments - Mameliella alba
KEGG pathway malu01120
Class: Pathway map
